Pathway: Lysine degradation - Burkholderia thailandensis H0587
KEGG pathway btz00310
Organism: Burkholderia thailandensis H0587 (Prokaryotes > Bacteria > Betaproteobacteria > Burkholderia)
The steps and any description are KEGG's general ones. This genome's genes are matched to them by orthology.
Class: Metabolism > Amino acid metabolism

Reactions:
* 5-Oxopentanoate <=> Glutarate. 5-Oxopentanoate + NAD+ + H2O <=> Glutarate + NADH + H+ (R02401, EC 1.2.1.20). Catalysed by succinate-semialdehyde dehydrogenase / glutarate-semialdehyde dehydrogenase: gabD (BTL_4873).
* Glutarate => Glutaryl-CoA. Glutarate + Succinyl-CoA <=> Glutaryl-CoA + Succinate (R13035, EC 2.8.3.-). Catalysed by glutaryl-CoA transferase: BTL_2331.
* Glutaryl-CoA => Crotonoyl-CoA. Glutaryl-CoA + Electron-transferring flavoprotein <=> Crotonoyl-CoA + Reduced electron-transferring flavoprotein + CO2 (R02488, EC 1.3.8.6). Catalysed by glutaryl-CoA dehydrogenase: BTL_1082.
* Crotonoyl-CoA => (S)-3-Hydroxybutanoyl-CoA. (S)-3-Hydroxybutanoyl-CoA <=> Crotonoyl-CoA + H2O (R03026, EC 4.2.1.17). Catalysed by enoyl-CoA hydratase: BTL_769; 3-hydroxyacyl-CoA dehydrogenase / enoyl-CoA hydratase / 3-hydroxybutyryl-CoA epimerase: BTL_306.
* (S)-3-Hydroxybutanoyl-CoA <=> Acetoacetyl-CoA. (S)-3-Hydroxybutanoyl-CoA + NAD+ <=> Acetoacetyl-CoA + NADH + H+ (R01975, EC 1.1.1.35). Catalysed by 3-hydroxyacyl-CoA dehydrogenase / enoyl-CoA hydratase / 3-hydroxybutyryl-CoA epimerase: BTL_306.
* Acetoacetyl-CoA => Acetyl-CoA. 2 Acetyl-CoA <=> CoA + Acetoacetyl-CoA (R00238, EC 2.3.1.9). Catalysed by acetyl-CoA C-acetyltransferase: BTL_14, BTL_1931, BTL_1936, BTL_307.
* L-Lysine <=> D-Lysine (R00460, EC 5.1.1.10). Catalysed by amino-acid racemase: BTL_3881.
* D-Lysine <=> 6-Amino-2-oxohexanoate (R13034). Catalysed by D-lysine oxidase: BTL_4610.
* Delta1-Piperideine-2-carboxylate => L-Pipecolate. L-Pipecolate + NADP+ <=> Delta1-Piperideine-2-carboxylate + NADPH + H+ (R02203, EC 1.5.1.1, 1.5.1.21). Catalysed by delta1-piperideine-2-carboxylate reductase: BTL_4827; 1-piperideine-2-carboxylate/1-pyrroline-2-carboxylate reductase [NAD(P)H]: BTL_4224.
* L-2-Aminoadipate 6-semialdehyde <=> L-2-Aminoadipate (R13037). Catalysed by L-aminoadipate-semialdehyde dehydrogenase: BTL_3687.
* [Dihydrolipoyllysine-residue succinyltransferase] S-glutaryldihydrolipoyllysine => Glutaryl-CoA. Glutaryl-CoA + Enzyme N6-(dihydrolipoyl)lysine <=> CoA + [Dihydrolipoyllysine-residue succinyltransferase] S-glutaryldihydrolipoyllysine (R02571, EC 2.3.1.61). Catalysed by 2-oxoglutarate dehydrogenase E2 component (dihydrolipoamide succinyltransferase): sucB (BTL_2230).
* Enzyme N6-(dihydrolipoyl)lysine => Enzyme N6-(lipoyl)lysine. Enzyme N6-(dihydrolipoyl)lysine + NAD+ <=> Enzyme N6-(lipoyl)lysine + NADH + H+ (R07618, EC 1.8.1.4). Catalysed by dihydrolipoyl dehydrogenase: lpdA (BTL_1571), lpdA (BTL_2229), lpdA (BTL_5053).
* 5-Aminopentanal => 5-Aminopentanoate. 5-Aminopentanal + NAD+ + H2O <=> 5-Aminopentanoate + NADH + H+ (R12215, EC 1.2.1.19). Catalysed by aminobutyraldehyde dehydrogenase: prr (BTL_4847).
* D-Lysine <=> 6-Amino-2-oxohexanoate. D-Lysine + 2-Oxo acid <=> 6-Amino-2-oxohexanoate + D-Amino acid (R02851, EC 2.6.1.21). Catalysed by D-alanine transaminase: BTL_3344.
* Delta1-Piperideine-2-carboxylate => L-Pipecolate. L-Pipecolate + NAD+ <=> Delta1-Piperideine-2-carboxylate + NADH + H+ (R02201, EC 1.5.1.1). Catalysed by 1-piperideine-2-carboxylate/1-pyrroline-2-carboxylate reductase [NAD(P)H]: BTL_4224.
* 4-Trimethylammoniobutanal => 4-Trimethylammoniobutanoate. 4-Trimethylammoniobutanal + NAD+ + H2O <=> 4-Trimethylammoniobutanoate + NADH + H+ (R03283, EC 1.2.1.3). Catalysed by aldehyde dehydrogenase (NAD+): BTL_1946, BTL_2816.

Compounds on the reference map, across all species:
Acetyl-CoA; 2-Oxoglutarate; Glycine; Succinate; L-Lysine; Thiamin diphosphate; Butanoyl-CoA; Acetoacetate; 2-Oxoadipate; Acetoacetyl-CoA; L-Pipecolate; 5-Aminopentanoate; N6-(L-1,3-Dicarboxypropyl)-L-lysine; (S)-2,3,4,5-Tetrahydropyridine-2-carboxylate; Carnitine; Glutarate; Glutaryl-CoA; D-Lysine; Crotonoyl-CoA; L-2-Aminoadipate; 5-Aminopentanamide; (R)-2-Hydroxyglutarate; (3S)-3,6-Diaminohexanoate; (S)-3-Hydroxybutanoyl-CoA; 4-Trimethylammoniobutanal; 4-Trimethylammoniobutanoate; (3S,5S)-3,5-Diaminohexanoate; Procollagen 5-hydroxy-L-lysine; (3S)-3-Hydroxy-N6,N6,N6-trimethyl-L-lysine; Cadaverine; Protein lysine; N6-Acetyl-L-lysine; 5-Acetamidopentanoate; (S)-2-Hydroxyglutarate; 6-Amino-2-oxohexanoate; 5-Oxopentanoate; 5-Phosphooxy-L-lysine; (S)-5-Amino-3-oxohexanoic acid; N6,N6,N6-Trimethyl-L-lysine; D-Lysopine; L-2-Aminoadipate 6-semialdehyde; Delta1-Piperideine-2-carboxylate; 5-(D-Galactosyloxy)-L-lysine-procollagen; (2R,5S)-2,5-Diaminohexanoate; L-3-Aminobutyryl-CoA; Protein N6-methyl-L-lysine; Protein N6,N6-dimethyl-L-lysine; Protein N6,N6,N6-trimethyl-L-lysine; 6-Acetamido-2-oxohexanoate; 2-Amino-5-oxohexanoate; [Dihydrolipoyllysine-residue succinyltransferase] S-glutaryldihydrolipoyllysine; 5-Aminopentanal; Enzyme N6-(lipoyl)lysine; Enzyme N6-(dihydrolipoyl)lysine; L-Hydroxylysine; 4-Carboxy-1-hydroxybutyryl-ThPP

Related pathways:
* Citrate cycle (TCA cycle); Lysine biosynthesis; Penicillin and cephalosporin biosynthesis; Biotin metabolism
